Transport, Outer Membrane in an organism or community that the file does not name
Subsystem of ChargeInt (egreen18/LrGG_GEM), a genome-scale metabolic model of an organism or community that the file does not name. It holds 4 reactions and 1 gene.
The model file names no subsystems; reactions are grouped by the subsystem or pathway that their identifiers have in BiGG, VMH, KEGG or MetaCyc, so a group may be only a fragment of its pathway.

reaction | equation | compartment | EC | gene rule | PMID
R_2DHGLCNtex: Ketogluconate transport via diffusion  extracellular to periplasm | 2-Dehydro-D-gluconate [extracellular space] ⇌ 2-Dehydro-D-gluconate [periplasm] | several | - | - | -
R_BZALCtex: Benzyl alcohol transport via diffusion (extraorganism to periplasm) | Benzyl alcohol [periplasm] ⇌ Benzyl alcohol [extracellular space] | several | - | - | -
R_HPAtex: 4-hydroxyphenylacetate transport via diffusion (extracellular to periplasm) | 4-Hydroxyphenylacetate [extracellular space] ⇌ 4-Hydroxyphenylacetate [periplasm] | several | - | lcl_NC_013198_1_prot_WP_005685771_1_999 | -
R_MALTHXtexi: Maltohexaose transport via diffusion (extracellular to periplasm) irreversible | Maltohexaose [extracellular space] → Maltohexaose [periplasm] | several | - | - | -